Biosynthesis of secondary metabolites - Vibrio coralliilyticus OCN014 (part 1 of 2)
KEGG pathway vct01110
Organism: Vibrio coralliilyticus OCN014 (Prokaryotes > Bacteria > other Gammaproteobacteria > Vibrio)
The steps and any description are KEGG's general ones. This genome's genes are matched to them by orthology.
Only part of this genome's gene assignments is listed here.
Class: Pathway map

## Histidine biosynthesis, PRPP => histidine (module M00026, complete in this genome)
1) 5-Phospho-alpha-D-ribose 1-diphosphate <=> 1-(5-Phospho-D-ribosyl)-ATP. 1-(5-Phospho-D-ribosyl)-ATP + Diphosphate <=> ATP + 5-Phospho-alpha-D-ribose 1-diphosphate (R01071, EC 2.4.2.17). Catalysed by ATP phosphoribosyltransferase: hisG (JV59_28920).
2) 1-(5-Phospho-D-ribosyl)-ATP <=> Phosphoribosyl-AMP. 1-(5-Phospho-D-ribosyl)-ATP + H2O <=> Phosphoribosyl-AMP + Diphosphate (R04035, EC 3.6.1.31). Catalysed by phosphoribosyl-AMP cyclohydrolase / phosphoribosyl-ATP pyrophosphohydrolase: JV59_28955.
3) Phosphoribosyl-AMP <=> 5-(5-Phospho-D-ribosylaminoformimino)-1-(5-phosphoribosyl)-imidazole-4-carboxamide. Phosphoribosyl-AMP + H2O <=> 5-(5-Phospho-D-ribosylaminoformimino)-1-(5-phosphoribosyl)-imidazole-4-carboxamide (R04037, EC 3.5.4.19). Catalysed by phosphoribosyl-AMP cyclohydrolase / phosphoribosyl-ATP pyrophosphohydrolase: JV59_28955.
4) 5-(5-Phospho-D-ribosylaminoformimino)-1-(5-phosphoribosyl)-imidazole-4-carboxamide <=> N-(5'-Phospho-D-1'-ribulosylformimino)-5-amino-1-(5''-phospho-D-ribosyl)-4-imidazolecarboxamide (R04640, EC 5.3.1.16). Catalysed by phosphoribosylformimino-5-aminoimidazole carboxamide ribotide isomerase: JV59_28945.
5) N-(5'-Phospho-D-1'-ribulosylformimino)-5-amino-1-(5''-phospho-D-ribosyl)-4-imidazolecarboxamide <=> D-erythro-1-(Imidazol-4-yl)glycerol 3-phosphate. N-(5'-Phospho-D-1'-ribulosylformimino)-5-amino-1-(5''-phospho-D-ribosyl)-4-imidazolecarboxamide + L-Glutamine <=> D-erythro-1-(Imidazol-4-yl)glycerol 3-phosphate + 1-(5'-Phosphoribosyl)-5-amino-4-imidazolecarboxamide + L-Glutamate (R04558, EC 4.3.2.10). Catalysed by imidazole glycerol-phosphate synthase subunit HisF: JV59_28950; imidazole glycerol-phosphate synthase subunit HisH: JV59_28940.
6) D-erythro-1-(Imidazol-4-yl)glycerol 3-phosphate <=> 3-(Imidazol-4-yl)-2-oxopropyl phosphate. D-erythro-1-(Imidazol-4-yl)glycerol 3-phosphate <=> 3-(Imidazol-4-yl)-2-oxopropyl phosphate + H2O (R03457, EC 4.2.1.19). Catalysed by imidazoleglycerol-phosphate dehydratase / histidinol-phosphatase: JV59_28935.
7) 3-(Imidazol-4-yl)-2-oxopropyl phosphate <=> L-Histidinol phosphate. L-Histidinol phosphate + 2-Oxoglutarate <=> 3-(Imidazol-4-yl)-2-oxopropyl phosphate + L-Glutamate (R03243, EC 2.6.1.9). Catalysed by histidinol-phosphate aminotransferase: JV59_28930.
8) L-Histidinol phosphate <=> L-Histidinol. L-Histidinol phosphate + H2O <=> L-Histidinol + Orthophosphate (R03013, EC 3.1.3.15). Catalysed by imidazoleglycerol-phosphate dehydratase / histidinol-phosphatase: JV59_28935.
9) L-Histidinol <=> L-Histidinal. L-Histidinol + NAD+ <=> L-Histidinal + NADH + H+ (R03012, EC 1.1.1.23). Catalysed by histidinol dehydrogenase: hisD (JV59_28925).
10) L-Histidinal <=> L-Histidine. L-Histidinal + H2O + NAD+ <=> L-Histidine + NADH + H+ (R01163, EC 1.1.1.23). Catalysed by histidinol dehydrogenase: hisD.

## Heme biosynthesis, plants and bacteria, glutamate => heme (module M00121, complete in this genome)
1) L-Glutamate <=> L-Glutamyl-tRNA(Glu). tRNA(Glu) + L-Glutamate + ATP <=> L-Glutamyl-tRNA(Glu) + Diphosphate + AMP (R05578, EC 6.1.1.17). Catalysed by glutamyl-tRNA synthetase: JV59_02975.
2) L-Glutamyl-tRNA(Glu) <=> (S)-4-Amino-5-oxopentanoate. L-Glutamyl-tRNA(Glu) + NADPH + H+ <=> (S)-4-Amino-5-oxopentanoate + tRNA(Glu) + NADP+ (R04109, EC 1.2.1.70). Catalysed by glutamyl-tRNA reductase: hemA (JV59_27490).
3) (S)-4-Amino-5-oxopentanoate <=> 5-Aminolevulinate. 5-Aminolevulinate <=> (S)-4-Amino-5-oxopentanoate (R02272, EC 5.4.3.8). Catalysed by glutamate-1-semialdehyde 2,1-aminomutase: JV59_01670, JV59_38540.
4) 5-Aminolevulinate <=> Porphobilinogen. Reaction R00036.
5) Porphobilinogen <=> Hydroxymethylbilane. 4 Porphobilinogen + H2O <=> Hydroxymethylbilane + 4 Ammonia (R00084, EC 2.5.1.61). Catalysed by hydroxymethylbilane synthase: hemC (JV59_39965).
6) Hydroxymethylbilane <=> Uroporphyrinogen III. Hydroxymethylbilane <=> Uroporphyrinogen III + H2O (R03165, EC 4.2.1.75). Catalysed by uroporphyrinogen-III synthase: JV59_39960.
7) Uroporphyrinogen III <=> Coproporphyrinogen III. Uroporphyrinogen III <=> Coproporphyrinogen III + 4 CO2 (R03197, EC 4.1.1.37). Catalysed by uroporphyrinogen decarboxylase: hemE (JV59_00270).
8) Coproporphyrinogen III <=> Protoporphyrinogen IX. Reaction R03220 or R06895.
9) Protoporphyrinogen IX => Protoporphyrin. Reaction R03222 or R09489 or R12605.
10) Protoporphyrin <=> Heme. Reaction R00310.

## Riboflavin biosynthesis, plants and bacteria, GTP => riboflavin/FMN/FAD (module M00125, complete in this genome)
1) GTP <=> 2,5-Diamino-6-(5-phospho-D-ribosylamino)pyrimidin-4(3H)-one. GTP + 4 H2O <=> Formate + 2,5-Diamino-6-(5-phospho-D-ribosylamino)pyrimidin-4(3H)-one + 2 Orthophosphate (R00425, EC 3.5.4.25). Catalysed by GTP cyclohydrolase II: JV59_32970; 3,4-dihydroxy 2-butanone 4-phosphate synthase / GTP cyclohydrolase II: JV59_02410.
2) 2,5-Diamino-6-(5-phospho-D-ribosylamino)pyrimidin-4(3H)-one <=> 5-Amino-6-(5'-phosphoribosylamino)uracil. 2,5-Diamino-6-(5-phospho-D-ribosylamino)pyrimidin-4(3H)-one + H2O <=> 5-Amino-6-(5'-phosphoribosylamino)uracil + Ammonia (R03459, EC 3.5.4.26). Catalysed by diaminohydroxyphosphoribosylaminopyrimidine deaminase / 5-amino-6-(5-phosphoribosylamino)uracil reductase: ribD (JV59_02400).
3) 5-Amino-6-(5'-phosphoribosylamino)uracil <=> 5-Amino-6-(5'-phospho-D-ribitylamino)uracil. 5-Amino-6-(5'-phospho-D-ribitylamino)uracil + NADP+ <=> 5-Amino-6-(5'-phosphoribosylamino)uracil + NADPH + H+ (R03458, EC 1.1.1.193). Catalysed by diaminohydroxyphosphoribosylaminopyrimidine deaminase / 5-amino-6-(5-phosphoribosylamino)uracil reductase: ribD.
4) 5-Amino-6-(5'-phospho-D-ribitylamino)uracil <=> 5-Amino-6-(1-D-ribitylamino)uracil. Reaction R07280.
5) New starting compound: D-Ribulose 5-phosphate <=> L-3,4-Dihydroxybutan-2-one 4-phosphate. D-Ribulose 5-phosphate <=> L-3,4-Dihydroxybutan-2-one 4-phosphate + Formate (R07281, EC 4.1.99.12). Catalysed by 3,4-dihydroxy 2-butanone 4-phosphate synthase / GTP cyclohydrolase II: JV59_02410.
6) 5-Amino-6-(1-D-ribitylamino)uracil + L-3,4-Dihydroxybutan-2-one 4-phosphate <=> 6,7-Dimethyl-8-(D-ribityl)lumazine. 5-Amino-6-(1-D-ribitylamino)uracil + L-3,4-Dihydroxybutan-2-one 4-phosphate <=> 6,7-Dimethyl-8-(D-ribityl)lumazine + 2 H2O + Orthophosphate (R04457, EC 2.5.1.78). Catalysed by 6,7-dimethyl-8-ribityllumazine synthase: ribH (JV59_26840).
7) 6,7-Dimethyl-8-(D-ribityl)lumazine <=> Riboflavin. Reaction R00066.
8) Riboflavin <=> FMN. Reaction R00549.
9) FMN <=> FAD. Reaction R00161.

## Glyoxylate cycle (module M00012, complete in this genome)
1) Acetyl-CoA + Oxaloacetate <=> Citrate. Citrate + CoA <=> Acetyl-CoA + H2O + Oxaloacetate (R00351, EC 2.3.3.1, 2.3.3.5). Catalysed by citrate synthase: gltA (JV59_35520); 2-methylcitrate synthase: JV59_31860.
2) Citrate <=> cis-Aconitate. Citrate <=> cis-Aconitate + H2O (R01325, EC 4.2.1.3). Catalysed by aconitate hydratase 2 / 2-methylisocitrate dehydratase: JV59_01570.
3) cis-Aconitate <=> Isocitrate. Isocitrate <=> cis-Aconitate + H2O (R01900, EC 4.2.1.3). Catalysed by aconitate hydratase 2 / 2-methylisocitrate dehydratase: JV59_01570.
4) Isocitrate <=> Glyoxylate. Reaction R00479.
5) Acetyl-CoA + Glyoxylate <=> (S)-Malate. (S)-Malate + CoA <=> Acetyl-CoA + H2O + Glyoxylate (R00472, EC 2.3.3.9). Catalysed by malate synthase: JV59_22965.
6) (S)-Malate <=> Oxaloacetate. (S)-Malate + NAD+ <=> Oxaloacetate + NADH + H+ (R00342, EC 1.1.1.37). Catalysed by malate dehydrogenase: JV59_37375.

## Menaquinone biosynthesis, chorismate (+ polyprenyl-PP) => menaquinol (module M00116, complete in this genome)
1) Chorismate <=> Isochorismate (R01717, EC 5.4.4.2). Catalysed by menaquinone-specific isochorismate synthase: JV59_34345.
2) Isochorismate <=> 2-Succinyl-5-enolpyruvyl-6-hydroxy-3-cyclohexene-1-carboxylate. Reaction R08165.
3) 2-Succinyl-5-enolpyruvyl-6-hydroxy-3-cyclohexene-1-carboxylate <=> (1R,6R)-6-Hydroxy-2-succinylcyclohexa-2,4-diene-1-carboxylate. 2-Succinyl-5-enolpyruvyl-6-hydroxy-3-cyclohexene-1-carboxylate <=> (1R,6R)-6-Hydroxy-2-succinylcyclohexa-2,4-diene-1-carboxylate + Pyruvate (R08166, EC 4.2.99.20). Catalysed by 2-succinyl-6-hydroxy-2,4-cyclohexadiene-1-carboxylate synthase: JV59_10105.
4) (1R,6R)-6-Hydroxy-2-succinylcyclohexa-2,4-diene-1-carboxylate <=> 2-Succinylbenzoate. Reaction R04031.
5) 2-Succinylbenzoate <=> 2-Succinylbenzoyl-CoA. Reaction R04030.
6) 2-Succinylbenzoyl-CoA <=> 1,4-Dihydroxy-2-naphthoyl-CoA. 2-Succinylbenzoyl-CoA <=> 1,4-Dihydroxy-2-naphthoyl-CoA + H2O (R07263, EC 4.1.3.36). Catalysed by naphthoate synthase: JV59_34335.
7) 1,4-Dihydroxy-2-naphthoyl-CoA <=> 1,4-Dihydroxy-2-naphthoate. 1,4-Dihydroxy-2-naphthoyl-CoA + H2O <=> 1,4-Dihydroxy-2-naphthoate + CoA (R07262, EC 3.1.2.28). Catalysed by 1,4-dihydroxy-2-naphthoyl-CoA hydrolase: JV59_19145.
8) 1,4-Dihydroxy-2-naphthoate + all-trans-Polyprenyl diphosphate <=> Demethylmenaquinol. Reaction R10757.
9) Demethylmenaquinol <=> Menaquinol. Demethylmenaquinol + S-Adenosyl-L-methionine <=> Menaquinol + S-Adenosyl-L-homocysteine (R09736, EC 2.1.1.163). Catalysed by demethylmenaquinone methyltransferase / 2-methoxy-6-polyprenyl-1,4-benzoquinol methylase: ubiE (JV59_39595).

## Ubiquinone biosynthesis, prokaryotes, chorismate (+ polyprenyl-PP) => ubiquinol (module M00117, complete in this genome)
1) Chorismate <=> 4-Hydroxybenzoate. Reaction R01302.
2) 4-Hydroxybenzoate + all-trans-Polyprenyl diphosphate <=> 4-Hydroxy-3-polyprenylbenzoate. all-trans-Polyprenyl diphosphate + 4-Hydroxybenzoate <=> 4-Hydroxy-3-polyprenylbenzoate + Diphosphate (R05000, EC 2.5.1.39). Catalysed by 4-hydroxybenzoate polyprenyltransferase: ubiA (JV59_40155).
3) 4-Hydroxy-3-polyprenylbenzoate <=> 2-Polyprenylphenol. 2-Polyprenylphenol + CO2 <=> 4-Hydroxy-3-polyprenylbenzoate (R04985, EC 4.1.1.98). Catalysed by 4-hydroxy-3-polyprenylbenzoate decarboxylase: JV59_39915; flavin prenyltransferase: JV59_26240.
4) 2-Polyprenylphenol <=> 2-Polyprenyl-6-hydroxyphenol. Reaction R08768.
5) 2-Polyprenyl-6-hydroxyphenol <=> 2-Polyprenyl-6-methoxyphenol. Reaction R08769.
6) 2-Polyprenyl-6-methoxyphenol <=> 2-Methoxy-6-all-trans-polyprenyl-1,4-benzoquinol. 2-Polyprenyl-6-methoxyphenol + Oxygen <=> 2-Methoxy-6-all-trans-polyprenyl-1,4-benzoquinol + H2O (R12658, EC 1.14.13.-). Catalysed by 2-octaprenyl-6-methoxyphenol hydroxylase: JV59_37015.
7) 2-Methoxy-6-all-trans-polyprenyl-1,4-benzoquinol <=> 5-Methoxy-2-methyl-3-(all-trans-polyprenyl)benzene-1,4-diol. S-Adenosyl-L-methionine + 2-Methoxy-6-all-trans-polyprenyl-1,4-benzoquinol <=> S-Adenosyl-L-homocysteine + 5-Methoxy-2-methyl-3-(all-trans-polyprenyl)benzene-1,4-diol (R09737, EC 2.1.1.201). Catalysed by demethylmenaquinone methyltransferase / 2-methoxy-6-polyprenyl-1,4-benzoquinol methylase: ubiE.
8) 5-Methoxy-2-methyl-3-(all-trans-polyprenyl)benzene-1,4-diol <=> 3-Demethylubiquinol. 5-Methoxy-2-methyl-3-(all-trans-polyprenyl)benzene-1,4-diol + Reduced acceptor + Oxygen <=> 3-Demethylubiquinol + Acceptor + H2O (R12067, EC 1.14.99.60). Catalysed by 3-demethoxyubiquinol 3-hydroxylase: ubiF (JV59_27130).
9) 3-Demethylubiquinol <=> Ubiquinol. Reaction R12657.

## Leucine biosynthesis, 2-oxoisovalerate => 2-oxoisocaproate (module M00432, complete in this genome)
1) 3-Methyl-2-oxobutanoic acid + Acetyl-CoA <=> alpha-Isopropylmalate. alpha-Isopropylmalate + CoA <=> Acetyl-CoA + 3-Methyl-2-oxobutanoic acid + H2O (R01213, EC 2.3.3.13). Catalysed by 2-isopropylmalate synthase: JV59_37090.
2) alpha-Isopropylmalate <=> (2R,3S)-3-Isopropylmalate. alpha-Isopropylmalate <=> 2-Isopropylmaleate + H2O (R03968, EC 4.2.1.33). Catalysed by 3-isopropylmalate/(R)-2-methylmalate dehydratase small subunit: leuD (JV59_37105). Then: (2R,3S)-3-Isopropylmalate <=> 2-Isopropylmaleate + H2O (R04001, EC 4.2.1.33). Catalysed by 3-isopropylmalate/(R)-2-methylmalate dehydratase small subunit: leuD.
3) (2R,3S)-3-Isopropylmalate => 4-Methyl-2-oxopentanoate. (2R,3S)-3-Isopropylmalate + NAD+ <=> (2S)-2-Isopropyl-3-oxosuccinate + NADH + H+ (R04426, EC 1.1.1.85). Catalysed by 3-isopropylmalate dehydrogenase: JV59_37095. Then: 4-Methyl-2-oxopentanoate + CO2 <=> (2S)-2-Isopropyl-3-oxosuccinate (R01652). Non-enzymatic.

## Phenylalanine biosynthesis, chorismate => phenylpyruvate => phenylalanine (module M00024, complete in this genome)
1) Chorismate <=> Prephenate (R01715, EC 5.4.99.5). Catalysed by chorismate mutase / prephenate dehydratase: pheA (JV59_36535); chorismate mutase / prephenate dehydrogenase: tyrA (JV59_36580).
2) Prephenate <=> Phenylpyruvate. Prephenate <=> Phenylpyruvate + H2O + CO2 (R01373, EC 4.2.1.51). Catalysed by chorismate mutase / prephenate dehydratase: pheA.
3) Phenylpyruvate <=> L-Phenylalanine. L-Phenylalanine + 2-Oxoglutarate <=> Phenylpyruvate + L-Glutamate (R00694, EC 2.6.1.1, 2.6.1.57, 2.6.1.9). Catalysed by aspartate aminotransferase: JV59_19520; histidinol-phosphate aminotransferase: JV59_28930; aromatic-amino-acid transaminase: JV59_33105.

## C5 isoprenoid biosynthesis, non-mevalonate pathway (module M00096, partly present)
1) D-Glyceraldehyde 3-phosphate + Pyruvate <=> 1-Deoxy-D-xylulose 5-phosphate. Pyruvate + D-Glyceraldehyde 3-phosphate <=> 1-Deoxy-D-xylulose 5-phosphate + CO2 (R05636, EC 2.2.1.7). Catalysed by 1-deoxy-D-xylulose-5-phosphate synthase: JV59_35450.
2) 1-Deoxy-D-xylulose 5-phosphate <=> 2-C-Methyl-D-erythritol 4-phosphate. 2-C-Methyl-D-erythritol 4-phosphate + NADP+ <=> 1-Deoxy-D-xylulose 5-phosphate + NADPH + H+ (R05688, EC 1.1.1.267). Catalysed by 1-deoxy-D-xylulose-5-phosphate reductoisomerase: JV59_02480.
3) 2-C-Methyl-D-erythritol 4-phosphate <=> 4-(Cytidine 5'-diphospho)-2-C-methyl-D-erythritol. 2-C-Methyl-D-erythritol 4-phosphate + CTP <=> 4-(Cytidine 5'-diphospho)-2-C-methyl-D-erythritol + Diphosphate (R05633, EC 2.7.7.60). Catalysed by 2-C-methyl-D-erythritol 4-phosphate cytidylyltransferase: JV59_01335.
4) 4-(Cytidine 5'-diphospho)-2-C-methyl-D-erythritol <=> 2-Phospho-4-(cytidine 5'-diphospho)-2-C-methyl-D-erythritol. 4-(Cytidine 5'-diphospho)-2-C-methyl-D-erythritol + ATP <=> 2-Phospho-4-(cytidine 5'-diphospho)-2-C-methyl-D-erythritol + ADP (R05634, EC 2.7.1.148). Catalysed by 4-diphosphocytidyl-2-C-methyl-D-erythritol kinase: JV59_27480.
5) 2-Phospho-4-(cytidine 5'-diphospho)-2-C-methyl-D-erythritol <=> 2-C-Methyl-D-erythritol 2,4-cyclodiphosphate. 2-Phospho-4-(cytidine 5'-diphospho)-2-C-methyl-D-erythritol <=> 2-C-Methyl-D-erythritol 2,4-cyclodiphosphate + CMP (R05637, EC 4.6.1.12). Catalysed by 2-C-methyl-D-erythritol 2,4-cyclodiphosphate synthase: ispF (JV59_01340).
6) 2-C-Methyl-D-erythritol 2,4-cyclodiphosphate <=> 1-Hydroxy-2-methyl-2-butenyl 4-diphosphate. 2-C-Methyl-D-erythritol 2,4-cyclodiphosphate + 2 Reduced ferredoxin <=> 1-Hydroxy-2-methyl-2-butenyl 4-diphosphate + H2O + 2 Oxidized ferredoxin (R08689, EC 1.17.7.1). Catalysed by (E)-4-hydroxy-3-methylbut-2-enyl-diphosphate synthase: JV59_35940. Alternatively: 1-Hydroxy-2-methyl-2-butenyl 4-diphosphate + H2O + Oxidized flavodoxin <=> 2-C-Methyl-D-erythritol 2,4-cyclodiphosphate + Reduced flavodoxin (R10859, EC 1.17.7.3). Catalysed by (E)-4-hydroxy-3-methylbut-2-enyl-diphosphate synthase: JV59_35940.
7) 1-Hydroxy-2-methyl-2-butenyl 4-diphosphate <=> Isopentenyl diphosphate. 1-Hydroxy-2-methyl-2-butenyl 4-diphosphate + 2 Reduced ferredoxin + 2 H+ <=> Isopentenyl diphosphate + 2 Oxidized ferredoxin + H2O (R05884, EC 1.17.7.4). Catalysed by 4-hydroxy-3-methylbut-2-en-1-yl diphosphate reductase: ispH (JV59_36640).
8) Isopentenyl diphosphate <=> Dimethylallyl diphosphate. Reaction R01123.

## Pantothenate biosynthesis, valine/L-aspartate => pantothenate (module M00119, partly present)
1) L-Valine <=> 3-Methyl-2-oxobutanoic acid. L-Valine + 2-Oxoglutarate <=> 3-Methyl-2-oxobutanoic acid + L-Glutamate (R01214, EC 2.6.1.42). Catalysed by branched-chain amino acid aminotransferase: JV59_39160.
2) 3-Methyl-2-oxobutanoic acid <=> 2-Dehydropantoate. 5,10-Methylenetetrahydrofolate + 3-Methyl-2-oxobutanoic acid + H2O <=> Tetrahydrofolate + 2-Dehydropantoate (R01226, EC 2.1.2.11). Catalysed by 3-methyl-2-oxobutanoate hydroxymethyltransferase: JV59_01525.
3) 2-Dehydropantoate <=> (R)-Pantoate. Reaction R02472.
4) New starting compound: L-Aspartate <=> beta-Alanine. L-Aspartate <=> beta-Alanine + CO2 (R00489, EC 4.1.1.11). Catalysed by aspartate 1-decarboxylase: JV59_33645.
5) (R)-Pantoate + beta-Alanine <=> Pantothenate. ATP + (R)-Pantoate + beta-Alanine <=> AMP + Diphosphate + Pantothenate (R02473, EC 6.3.2.1). Catalysed by pantoate--beta-alanine ligase: panC (JV59_01520).

## Threonine biosynthesis, aspartate => homoserine => threonine (module M00018, partly present)
1) L-Aspartate <=> 4-Phospho-L-aspartate. ATP + L-Aspartate <=> ADP + 4-Phospho-L-aspartate (R00480, EC 2.7.2.4). Catalysed by bifunctional aspartokinase / homoserine dehydrogenase 1: thrA (JV59_36800); bifunctional aspartokinase / homoserine dehydrogenase 2: metL (JV59_38385).
2) 4-Phospho-L-aspartate <=> L-Aspartate 4-semialdehyde. Reaction R02291.
3) L-Aspartate 4-semialdehyde <=> L-Homoserine. L-Homoserine + NAD+ <=> L-Aspartate 4-semialdehyde + NADH + H+ (R01773, EC 1.1.1.3). Catalysed by bifunctional aspartokinase / homoserine dehydrogenase 1: thrA; bifunctional aspartokinase / homoserine dehydrogenase 2: metL. Alternatively: L-Homoserine + NADP+ <=> L-Aspartate 4-semialdehyde + NADPH + H+ (R01775, EC 1.1.1.3). Catalysed by bifunctional aspartokinase / homoserine dehydrogenase 1: thrA; bifunctional aspartokinase / homoserine dehydrogenase 2: metL.
4) L-Homoserine <=> O-Phospho-L-homoserine. Reaction R01771.
5) O-Phospho-L-homoserine <=> L-Threonine. O-Phospho-L-homoserine + H2O <=> L-Threonine + Orthophosphate (R01466, EC 4.2.3.1). Catalysed by threonine synthase: JV59_36790.

## C10-C20 isoprenoid biosynthesis, bacteria (module M00364, partly present)
1) Dimethylallyl diphosphate + Isopentenyl diphosphate <=> Geranyl diphosphate. Dimethylallyl diphosphate + Isopentenyl diphosphate <=> Diphosphate + Geranyl diphosphate (R01658, EC 2.5.1.1). Catalysed by farnesyl diphosphate synthase: JV59_35445.
2) Geranyl diphosphate + Isopentenyl diphosphate <=> trans,trans-Farnesyl diphosphate. Geranyl diphosphate + Isopentenyl diphosphate <=> Diphosphate + trans,trans-Farnesyl diphosphate (R02003, EC 2.5.1.10). Catalysed by farnesyl diphosphate synthase: JV59_35445.
3) trans,trans-Farnesyl diphosphate + Isopentenyl diphosphate <=> Geranylgeranyl diphosphate. Reaction R02061.

## Further reactions
- 3-Oxo-OPC8-CoA <=> OPC6-CoA. OPC6-CoA + Acetyl-CoA <=> CoA + 3-Oxo-OPC8-CoA (R07891, EC 2.3.1.16). Catalysed by acetyl-CoA acyltransferase: JV59_34870, fadA (JV59_39380).
- 3-Oxo-OPC6-CoA <=> OPC4-CoA. OPC4-CoA + Acetyl-CoA <=> CoA + 3-Oxo-OPC6-CoA (R07895, EC 2.3.1.16). Catalysed by acetyl-CoA acyltransferase: JV59_34870, fadA.
- 3-Oxo-OPC4-CoA <=> (+)-7-Isojasmonic acid CoA. (+)-7-Isojasmonic acid CoA + Acetyl-CoA <=> CoA + 3-Oxo-OPC4-CoA (R07899, EC 2.3.1.16). Catalysed by acetyl-CoA acyltransferase: JV59_34870, fadA.
- Acetyl-CoA <=> Acetoacetyl-CoA. 2 Acetyl-CoA <=> CoA + Acetoacetyl-CoA (R00238, EC 2.3.1.16, 2.3.1.9). Catalysed by acetyl-CoA C-acetyltransferase: JV59_18425, JV59_19605, JV59_29570; acetyl-CoA acyltransferase: JV59_34870, fadA.
- (S)-3-Hydroxy-3-methylglutaryl-CoA <=> (R)-Mevalonate. (R)-Mevalonate + CoA + 2 NADP+ <=> (S)-3-Hydroxy-3-methylglutaryl-CoA + 2 NADPH + 2 H+ (R02082, EC 1.1.1.34). Catalysed by hydroxymethylglutaryl-CoA reductase (NADPH): JV59_19410.
- trans-Anhydromevalonate 5-phosphate <=> Isopentenyl phosphate. trans-Anhydromevalonate 5-phosphate <=> Isopentenyl phosphate + CO2 (R12895, EC 4.1.1.126). Catalysed by flavin prenyltransferase: JV59_26240.
- Pyruvate <=> (S)-2-Acetolactate. (S)-2-Acetolactate + CO2 <=> 2 Pyruvate (R00226, EC 2.2.1.6). Catalysed by acetolactate synthase I/II/III large subunit: JV59_16530, JV59_39150; acetolactate synthase I/III small subunit: ilvH (JV59_37055).
- 2-Oxobutanoate <=> (S)-2-Aceto-2-hydroxybutanoate. Pyruvate + 2-Oxobutanoate <=> (S)-2-Aceto-2-hydroxybutanoate + CO2 (R08648, EC 2.2.1.6). Catalysed by acetolactate synthase I/II/III large subunit: JV59_16530, JV59_39150; acetolactate synthase I/III small subunit: ilvH.
- (S)-3-Methyl-2-oxopentanoic acid <=> L-Isoleucine. L-Isoleucine + 2-Oxoglutarate <=> (S)-3-Methyl-2-oxopentanoic acid + L-Glutamate (R02199, EC 2.6.1.42). Catalysed by branched-chain amino acid aminotransferase: JV59_39160.
- 2-Phosphoglycolate <=> Glycolate. 2-Phosphoglycolate + H2O <=> Glycolate + Orthophosphate (R01334, EC 3.1.3.18). Catalysed by phosphoglycolate phosphatase: JV59_00110.
- Glyoxylate + L-Glutamate <=> 2-Oxoglutarate + Glycine. Glycine + 2-Oxoglutarate <=> Glyoxylate + L-Glutamate (R00372, EC 2.6.1.44). Catalysed by alanine-glyoxylate transaminase / serine-glyoxylate transaminase / serine-pyruvate transaminase: JV59_26275.
- Glycine <=> L-Serine. 5,10-Methylenetetrahydrofolate + Glycine + H2O <=> Tetrahydrofolate + L-Serine (R00945, EC 2.1.2.1). Catalysed by glycine hydroxymethyltransferase: glyA (JV59_21135).
- L-Serine + Glyoxylate <=> Hydroxypyruvate + Glycine (R00588, EC 2.6.1.45). Catalysed by alanine-glyoxylate transaminase / serine-glyoxylate transaminase / serine-pyruvate transaminase: JV59_26275.
- Glycine <=> Ammonia. Glycine + Tetrahydrofolate + NAD+ <=> 5,10-Methylenetetrahydrofolate + Ammonia + CO2 + NADH + H+ (R01221, EC 1.4.1.27). Catalysed by dihydrolipoyl dehydrogenase: JV59_00040, JV59_01485; glycine cleavage system T protein (aminomethyltransferase): gcvT (JV59_21120).
- D-Mannose 6-phosphate <=> D-Mannose 1-phosphate (R01818, EC 5.4.2.8). Catalysed by phosphomannomutase: JV59_23485.
- Uroporphyrinogen III <=> Precorrin 2. 2 S-Adenosyl-L-methionine + Uroporphyrinogen III <=> 2 S-Adenosyl-L-homocysteine + Precorrin 2 (R03194, EC 2.1.1.107). Catalysed by uroporphyrin-III C-methyltransferase: JV59_18565.
- LL-2,6-Diaminoheptanedioate <=> meso-2,6-Diaminoheptanedioate (R02735, EC 5.1.1.7). Catalysed by diaminopimelate epimerase: dapF (JV59_39990).
- meso-2,6-Diaminoheptanedioate <=> L-Lysine. meso-2,6-Diaminoheptanedioate <=> L-Lysine + CO2 (R00451, EC 4.1.1.20). Catalysed by diaminopimelate decarboxylase: JV59_39985.
- Phosphoenolpyruvate + D-Erythrose 4-phosphate <=> 2-Dehydro-3-deoxy-D-arabino-heptonate 7-phosphate. Phosphoenolpyruvate + D-Erythrose 4-phosphate + H2O <=> 2-Dehydro-3-deoxy-D-arabino-heptonate 7-phosphate + Orthophosphate (R01826, EC 2.5.1.54). Catalysed by 3-deoxy-7-phosphoheptulonate synthase: JV59_16415, JV59_31745.
- Shikimate <=> Shikimate 3-phosphate. ATP + Shikimate <=> ADP + Shikimate 3-phosphate (R02412, EC 2.7.1.71). Catalysed by shikimate kinase: aroK (JV59_00085).
- D-Glucose 1-phosphate <=> ADP-glucose. ATP + D-Glucose 1-phosphate <=> Diphosphate + ADP-glucose (R00948, EC 2.7.7.27). Catalysed by glucose-1-phosphate adenylyltransferase: glgC (JV59_18960), glgC (JV59_28355).
- Amylose <=> Starch (R02110, EC 2.4.1.18). Catalysed by 1,4-alpha-glucan branching enzyme: JV59_22425.
- Ammonia <=> L-Glutamine. ATP + L-Glutamate + Ammonia <=> ADP + Orthophosphate + L-Glutamine (R00253, EC 6.3.1.2). Catalysed by glutamine synthetase: glnA (JV59_38960).
- L-Glutamine <=> Carbamoyl phosphate. 2 ATP + L-Glutamine + HCO3- + H2O <=> 2 ADP + Orthophosphate + L-Glutamate + Carbamoyl phosphate (R00575, EC 6.3.5.5). Catalysed by carbamoyl-phosphate synthase small subunit: JV59_02100.
- Carbamoyl phosphate <=> L-Citrulline. Carbamoyl phosphate + L-Ornithine <=> Orthophosphate + L-Citrulline (R01398, EC 2.1.3.3). Catalysed by ornithine carbamoyltransferase: JV59_37350, JV59_38105.
- N-(L-Arginino)succinate <=> L-Arginine. N-(L-Arginino)succinate <=> Fumarate + L-Arginine (R01086, EC 4.3.2.1). Catalysed by argininosuccinate lyase / amino-acid N-acetyltransferase: JV59_00025.
- Prephenate <=> L-Arogenate. Oxaloacetate + L-Arogenate <=> L-Aspartate + Prephenate (R01731, EC 2.6.1.57). Catalysed by aromatic-amino-acid transaminase: JV59_33105.
- L-Arogenate <=> L-Phenylalanine. L-Arogenate <=> L-Phenylalanine + H2O + CO2 (R00691, EC 4.2.1.51). Catalysed by chorismate mutase / prephenate dehydratase: pheA.
- trans,trans-Farnesyl diphosphate <=> di-trans,poly-cis-Undecaprenyl diphosphate. trans,trans-Farnesyl diphosphate + 8 Isopentenyl diphosphate <=> di-trans,poly-cis-Undecaprenyl diphosphate + 8 Diphosphate (R06447, EC 2.5.1.31). Catalysed by undecaprenyl diphosphate synthase: JV59_26890.
